One subsystem of Skeletal Muscle ['T1(81375)'] (ACabbia/tissueModels-distance), a genome-scale metabolic model of an organism or community that the file does not name: 9 reactions and 24 genes.
The model file names no subsystems; reactions are grouped by the subsystem or pathway that their identifiers have in BiGG, VMH, KEGG or MetaCyc, so a group may be only a fragment of its pathway.

- fatty acyl-CoA + sn-glycerol 3-phosphate(2-) -> 1-lysophosphatidic acid + coenzyme A(4-) + 2 H+ in the cytoplasm. glycerol-3-phosphate acyltransferase, encoded by HGNC:24865 or HGNC:25193.
- fatty acyl-CoA + 1-lysophosphatidic acid -> coenzyme A(4-) + 6 H+ + phosphatidate(2-) in the cytoplasm. 1-acylglycerol-3-phosphate O-acyltransferase 1, encoded by HGNC:20880 or HGNC:20885 or HGNC:20886 or HGNC:25193 or HGNC:324 or HGNC:325 or HGNC:326.
- H2O + phosphatidate(2-) -> diglyceride + phosphate in the cytoplasm. phosphatidic acid phosphatase, encoded by HGNC:9228 or HGNC:9229 or HGNC:9230.
- fatty acyl-CoA + diglyceride -> coenzyme A(4-) + 4 H+ + triglyceride in the cytoplasm. diacylglycerol acyltransferase, encoded by HGNC:16940 or HGNC:2843.
- H2O + triglyceride -> fatty acid anion + diglyceride + H+ in the cytoplasm. lipase, encoded by HGNC:1848 or HGNC:18590 or HGNC:6619 or HGNC:6677.
- diglyceride + H2O -> fatty acid anion + H+ + monoglyceride in the cytoplasm. lipase, encoded by HGNC:1848 or HGNC:6677.
- H2O + monoglyceride -> fatty acid anion + glycerol + H+ in the cytoplasm. lipase, encoded by HGNC:17038.
- fatty acyl-CoA + monoglyceride -> coenzyme A(4-) + diglyceride + 4 H+ in the cytoplasm. monoacylglycerol acyltransferase, encoded by HGNC:18210 or HGNC:23248.
- H2O + triglyceride -> fatty acid anion + diglyceride + H+ in the extracellular space. lipase, encoded by HGNC:6619 or HGNC:6622 or HGNC:6623 or HGNC:6677 or HGNC:9155 or HGNC:9156.

Genes: HGNC:20880, HGNC:20885, HGNC:20886, HGNC:25193, HGNC:324, HGNC:325, HGNC:326, HGNC:16940, HGNC:2843, HGNC:24865, HGNC:1848, HGNC:18590, HGNC:6619, HGNC:6677, HGNC:17038, HGNC:6622, HGNC:6623, HGNC:9155, HGNC:9156, HGNC:18210, HGNC:23248, HGNC:9228, HGNC:9229, HGNC:9230

Subsystem: Triacylglycerol Synthesis